D-Glutamine and D-glutamate metabolism in Streptococcus suis SC070731
Subsystem of Path2Models BMID000000142208, a genome-scale metabolic model of Streptococcus suis SC070731. It holds 6 reactions and 5 genes.
The model assigns no subsystems; reactions are grouped by the KEGG pathway of their KEGG reaction, so a group may be only a fragment of its pathway. Arrows are two-way because the pipeline did not curate directions.

1. UDP-N-acetylmuramoyl-L-alanine:D-glutamate ligase(ADP-forming) (MNXR5205_i), EC 6.3.2.9
   H(+) + ADP + phosphate + UDP-N-acetylmuramoyl-L-alanyl-D-glutamate(4-) ⇌ UDP-N-acetylmuramoyl-L-alaninate(3-) + ATP + D-glutamate  (intracellular)
   Genes: NJAUSS_0450

2. glutamate racemase (MNXR31606_i), EC 5.1.1.3
   L-glutamate ⇌ D-glutamate  (intracellular)
   Genes: NJAUSS_1577

3. UDP-N-acetylmuramate:L-alanine ligase (ADP-forming) (MNXR55986_i), EC 6.3.2.8
   H(+) + UDP-N-acetylmuramoyl-L-alaninate(3-) + ADP + phosphate ⇌ ATP + L-alanine zwitterion + UDP-N-acetyl-alpha-D-muramate  (intracellular)
   Genes: NJAUSS_1589

4. L-Glutamine amidohydrolase (MNXR32746_i), EC 1.4.1.13, 1.4.7.1, 3.5.1.2, 3.5.1.38, 4.3.3.6, 6.3.5.4, 6.3.5.5
   H2O + L-glutamine zwitterion ⇌ NH4(+) + L-glutamate  (intracellular)
   Genes: NJAUSS_0173

5. L-Glutamate:NADP+ oxidoreductase (deaminating) (MNXR33333_i), EC 1.4.1.13, 1.4.1.2, 1.4.1.3, 1.4.1.4
   H2O + NADP(+) + L-glutamate ⇌ H(+) + NH4(+) + 2-oxoglutarate + NADPH  (intracellular)
   Genes: NJAUSS_0245

6. L-glutamate:NAD+ oxidoreductase (deaminating) (MNXR32818_i), EC 1.4.1.2, 1.4.1.3, 1.4.1.4
   H2O + NAD(+) + L-glutamate ⇌ H(+) + NADH(2-) + NH4(+) + 2-oxoglutarate  (intracellular)
   Genes: NJAUSS_0245

Genes: NJAUSS_0245, NJAUSS_1589, NJAUSS_0450, NJAUSS_1577, NJAUSS_0173